One subsystem of R_gnavus (DriesClose/Validation-PaRMMoSaHN), a genome-scale metabolic model of an organism or community that the file does not name: 4 reactions and 2 genes.

- UDP-glucose ⇌ UDP-galactose in the cytosol. UDPglucose 4-epimerase (EC 5.1.3.2), encoded by BPNJPA_06385.
- UDP-galactose ⇌ UDP-D-galacto-1,4-furanose in the cytosol. UDP-D-galactopyranose furanomutase (EC 5.4.99.9), encoded by BPNJPA_00660.
- UDP-N-acetylglucosamine ⇌ UDP-N-acetyl-D-galactosamine in the cytosol. UDP-N-acetyl-D-glucosamine 4-epimerase (EC 5.1.3.7), encoded by BPNJPA_06385.
- dTDPglucose ⇌ dTDP-galactose in the cytosol. dTDPglucose 4-epimerase (EC 5.1.3.2), encoded by BPNJPA_06385.

Subsystem: mycolyl-arabinogalactan-peptidoglycan complex biosynthesis